De Novo Triacylglycerol Biosynthesis TG(18:3(9Z,12Z,15Z)/14:0/20:4(8Z,11Z,14Z,17Z)) (SMP0025627, PW026502)

Organism: Homo sapiens
Category: Metabolic

Description:
A triglyceride (TG, triacylglycerol, TAG, or triacylglyceride) is an ester derived from glycerol and three fatty acids. Triglycerides are the main constituents of body fat in humans and other animals, as well as vegetable fat. They are also present in the blood to enable the bidirectional transference of adipose fat and blood glucose from the liver, and are a major component of human skin oils. (Wikipedia) De novo biosynthesis of triglycerides is also known as the phosphatidic acid pathway, and it is mainly associated with the liver and adipose tissue. All membrane-localized enzymes are coloured dark green in the image. First, dihydroxyacetone phosphate (or glycerone phosphate) from glycolysis is used by the cytosolic enzyme glycerol-3-phosphate dehydrogenase [NAD(+)] to synthesize sn-glycerol 3-phosphate. Second, the mitochondrial outer membrane enzyme glycerol-3-phosphate acyltransferase esterifies an acyl-group to the sn-1 position of sn-glycerol 3-phosphate to form 1-acyl-sn-glycerol 3-phosphate (lysophosphatidic acid or LPA). The next three steps are localized to the endoplasmic reticulum membrane. The enzyme 1-acyl-sn-glycerol-3-phosphate acyltransferase converts LPA into phosphatidic acid (1,2-diacyl-sn-glycerol 3-phosphate) by esterifying an acyl-group to the sn-2 position of the glycerol backbone. Next, magnesium-dependent phosphatidate phosphatase catalyzes the conversion of phosphatidic acid into diacylglycerol. Last, the enzyme diacylglycerol O-acyltransferase synthesizes triacylglycerol from diacylglycerol and a fatty acyl-CoA.

Reactions:
1. NADH + Dihydroxyacetone phosphate + Hydrogen Ion => NAD + Glycerol 3-phosphate; catalyst: Glycerol-3-phosphate dehydrogenase [NAD(+)], cytoplasmic (GPD1)
2. alpha-Linolenoyl-CoA + Glycerol 3-phosphate => Coenzyme A + LPA(18:3(9Z,12Z,15Z)/0:0); catalyst: Glycerol-3-phosphate acyltransferase 1, mitochondrial (GPAM)
3. LPA(18:3(9Z,12Z,15Z)/0:0) + Tetradecanoyl-CoA => Coenzyme A + PA(18:3(9Z,12Z,15Z)/14:0); catalyst: 1-acyl-sn-glycerol-3-phosphate acyltransferase alpha (AGPAT1)
4. Water + PA(18:3(9Z,12Z,15Z)/14:0) => Phosphate + DG(18:3(9Z,12Z,15Z)/14:0/0:0); catalyst: Phosphatidate phosphatase LPIN1 (LPIN1)
5. Eicosatetraenoyl-CoA + DG(18:3(9Z,12Z,15Z)/14:0/0:0) => Coenzyme A + TG(18:3(9Z,12Z,15Z)/14:0/20:4(8Z,11Z,14Z,17Z)); catalyst: Diacylglycerol O-acyltransferase 1 (DGAT1)

Linked pathways:
Glycolysis via Dihydroxyacetone phosphate

Proteins:
Glycerol-3-phosphate acyltransferase 1, mitochondrial (GPAM, Q9HCL2); Glycerol-3-phosphate dehydrogenase [NAD(+)], cytoplasmic (GPD1, P21695); 1-acyl-sn-glycerol-3-phosphate acyltransferase alpha (AGPAT1, Q99943); Diacylglycerol O-acyltransferase 1 (DGAT1, O75907); Phosphatidate phosphatase LPIN1 (LPIN1, Q14693)

Metabolites:
Coenzyme A; DG(18:3(9Z,12Z,15Z)/14:0/0:0); Dihydroxyacetone phosphate; Eicosatetraenoyl-CoA; Glycerol 3-phosphate; Hydrogen Ion; LPA(18:3(9Z,12Z,15Z)/0:0); NAD; NADH; PA(18:3(9Z,12Z,15Z)/14:0); Phosphate; TG(18:3(9Z,12Z,15Z)/14:0/20:4(8Z,11Z,14Z,17Z)); Tetradecanoyl-CoA; Water; alpha-Linolenoyl-CoA

References:
PMID 18238778, PMID 21873652, PMID 16214399, PMID 8944226, PMID 24549054, PMID 7772607, PMID 14702039, PMID 17974005